One subsystem of iBsu1147R (tibbdc/ECMpy), a genome-scale metabolic model of Bacillus subtilis subsp. subtilis str. 168: 4 reactions and 3 genes.
The model file names no subsystems; reactions are grouped by the subsystem or pathway that their identifiers have in BiGG, VMH, KEGG or MetaCyc, so a group may be only a fragment of its pathway.

1. N-acetylglucosamine kinase, EC 2.7.1.59
   N-Acetyl-D-glucosamine + ATP => N-Acetyl-D-glucosamine 6-phosphate + ADP  (cytosol)

2. D-aminopeptidase, EC 3.4.13.22
   D-Alanyl-D-alanine + H2O <=> 2 D-Alanine  (cytosol)
   Genes: dppA [BSU12920]

3. L-alanine-DL-glutamate epimerase, EC 5.1.1.20
   L-alanine-D-glutamate <=> L-alanine-L-glutamate  (cytosol)
   Genes: aeeB [BSU12980]

4. L-alanoyl-D-glutamate peptidase, EC 3.4.13.18
   L-alanine-L-glutamate + H2O <=> L-Alanine + L-Glutamate  (cytosol)
   Genes: cwlK [BSU02810]

Genes: dppA, aeeB, cwlK

Subsystem: Murein Recycling